One subsystem of Model Exported from COBRA Toolbox (hongzhonglu/yeast_GEM_multi_omics_analysis), a genome-scale metabolic model of Saccharomyces cerevisiae S288C: 30 reactions and 2 genes.

- ADP (s_0399) + ATP (s_0434) + H+ (s_0801) → ADP (s_0394) + ATP (s_0439) + H+ (s_0794) in the cytoplasm. ADP/ATP transporter, encoded by ANT1.
- AMP (s_0426) + ATP (s_0434) + H+ (s_0801) → AMP (s_0423) + ATP (s_0439) + H+ (s_0794) in the cytoplasm. AMP/ATP transporter, encoded by ANT1.
- 4-hydroxy-2-oxoglutarate (s_0282) ⇌ 4-hydroxy-2-oxoglutarate (s_0284) in the cytoplasm. 4-hydroxy-2-oxoglutarate transport, no gene assigned.
- O-acetylcarnitine (s_1237) → O-acetylcarnitine (s_1235) in the cytoplasm. acetylcarnitine transport, no gene assigned.
- 2-oxoglutarate (s_0180) ⇌ 2-oxoglutarate (s_0184) in the cytoplasm. AKG transporter, peroxisome, no gene assigned.
- L-aspartate (s_0973) + L-glutamate (s_0995) ⇌ L-aspartate (s_0976) + L-glutamate (s_0991) in the cytoplasm. aspartate-glutamate transporter, no gene assigned.
- (R)-carnitine (s_0021) → (R)-carnitine (s_0024) in the cytoplasm. carnitine transport, no gene assigned.
- (R)-carnitine (s_0021) + O-acetylcarnitine (s_1237) → (R)-carnitine (s_0024) + O-acetylcarnitine (s_1235) in the cytoplasm. carnitine-acetylcarnitine carrier, no gene assigned.
- CO2 (s_0456) ⇌ CO2 (s_0462) in the cytoplasm. CO2 transport, no gene assigned.
- CoA (s_0534) ⇌ CoA (s_0529) in the cytoplasm. coenzyme A transport, no gene assigned.
- diphosphate (s_0633) ⇌ diphosphate (s_0638) in the cytoplasm. diphosphate transport, no gene assigned.
- decanoate (s_0595) ⇌ decanoate (s_0600) in the cytoplasm. fatty acid transport, encoded by FAT1.
- palmitoleate (s_1293) ⇌ palmitoleate (s_1298) in the cytoplasm. fatty acid transport, encoded by FAT1.
- octanoate (s_1248) ⇌ octanoate (s_1253) in the cytoplasm. fatty acid transport, no gene assigned.
- glyoxylate (s_0779) ⇌ glyoxylate (s_0781) in the cytoplasm. glyoxylate transport, no gene assigned.
- H+ (s_0794) ⇌ H+ (s_0801) in the cytoplasm. H+ diffusion, no gene assigned.
- erythro-4-hydroxy-L-glutamic acid (s_0677) ⇌ erythro-4-hydroxy-L-glutamic acid (s_0679) in the cytoplasm. L-erythro-4-hydroxyglutamate transport, no gene assigned.
- NMN (s_1224) ⇌ NMN (s_1228) in the cytoplasm. NMN transport, no gene assigned.
- oxygen (s_1275) ⇌ oxygen (s_1279) in the cytoplasm. O2 transport, no gene assigned.
- TRX1 disulphide (s_1620) ⇌ TRX1 disulphide (s_1623) in the cytoplasm. oxidized thioredoxin transport, no gene assigned.
- TRX1 (s_1616) ⇌ TRX1 (s_1619) in the cytoplasm. reduced thioredoxin transport, no gene assigned.
- L-tyrosine (s_1051) ⇌ L-tyrosine (s_1054) in the cytoplasm. tyrosine transport, no gene assigned.
- H2O (s_0803) ⇌ H2O (s_0809) in the cytoplasm. water diffusion, no gene assigned.
- butyrate (s_2828) ⇌ butyrate (s_2882) in the cytoplasm. butyrate (n-C4:0) transport, cytoplasm-peroxisome, no gene assigned.
- hexanoate (s_2829) ⇌ hexanoate (s_2883) in the cytoplasm. hexanoate (n-C6:0) transport, cytoplasm-peroxisome, no gene assigned.
- 3-(4-hydroxyphenyl)pyruvate (s_0204) + H+ (s_0794) ⇌ 3-(4-hydroxyphenyl)pyruvate (s_0206) + H+ (s_0801) in the cytoplasm. 3-(4-hydroxyphenyl)pyruvate transport, no gene assigned.
- propionate (s_4251) ⇌ propionate (s_4250) in the cytoplasm. propionate transport, cytosol, no gene assigned. added for FA ester pathways (PR #190)
- citrate (s_0522) + isocitrate (s_0942) ⇌ citrate (s_0525) + isocitrate (s_0940) in the cytoplasm. citrate/isocitrate antiport, no gene assigned.
- (S)-malate (s_0066) + citrate (s_0525) ⇌ (S)-malate (s_0069) + citrate (s_0522) in the cytoplasm. citrate/malate antiport, no gene assigned.
- (S)-malate (s_0069) + oxaloacetate (s_1271) ⇌ (S)-malate (s_0066) + oxaloacetate (s_1274) in the cytoplasm. malate/oxaloacetate shuttle, no gene assigned.

Subsystem: Transport [c, p]